Aminobenzoate degradation in Gardnerella vaginalis
Subsystem of 2702.299 (emmamglass/Gardnerella_Pangenome), a genome-scale metabolic model of Gardnerella vaginalis. It holds 3 reactions and 6 genes.
The model file names no subsystems; reactions are grouped by the subsystem or pathway that their identifiers have in BiGG, VMH, KEGG or MetaCyc, so a group may be only a fragment of its pathway.
The model names genes by KEGG entries, such as vei:Veis_0353. These are probably homologs, not this organism's own genes.

- Benzamide + H2O => Benzoate + NH3 in the cytosol. Acylamide aminohydrolase (EC 3.5.1.4), encoded by vei:Veis_0353 or lmu:LBLM1_05515 or lagg:B0E33_10030.
- 4-Nitrophenyl phosphate + H2O <=> PNP + Phosphate in the cytosol. 4-Nitrophenylphosphatase (EC 3.1.3.1, 3.1.3.2, 3.1.3.41), encoded by brs:S23_45840 or lor:AYI71_16010.
- Benzoyl phosphate + H2O => Phosphate + H+ + Benzoate in the cytosol. Benzoyl phosphate phosphohydrolase (EC 3.6.1.7), encoded by lsj:LSJ_0571c.

Genes: vei:Veis_0353, lmu:LBLM1_05515, lagg:B0E33_10030, brs:S23_45840, lor:AYI71_16010, lsj:LSJ_0571c